A KEGG organism pathway
Organism: Bradyrhizobium sp. BF49 (Prokaryotes > Bacteria > Alphaproteobacteria > Bradyrhizobium)
The steps and any description are KEGG's general ones. This genome's genes are matched to them by orthology.

## Reaction sequence 1 (genes listed for only part of it)
1. L-Glutamate => 4-Aminobutanoate. Reaction R00261. No gene is listed for this step.
2. 4-Aminobutanoate <=> Succinate semialdehyde. 4-Aminobutanoate + Pyruvate <=> Succinate semialdehyde + L-Alanine (R10178, EC 2.6.1.96). Catalysed by 4-aminobutyrate---pyruvate transaminase: BF49_0928.
3. Succinate semialdehyde => Succinate. Succinate semialdehyde + NAD+ + H2O <=> Succinate + NADH + H+ (R00713, EC 1.2.1.16). Catalysed by succinate-semialdehyde dehydrogenase / glutarate-semialdehyde dehydrogenase: BF49_6021, BF49_7343. Alternatively: Succinate semialdehyde + NADP+ + H2O <=> Succinate + NADPH + H+ (R00714, EC 1.2.1.16, 1.2.1.79). Catalysed by succinate-semialdehyde dehydrogenase / glutarate-semialdehyde dehydrogenase: BF49_6021, BF49_7343.

## Further reactions
  L-Glutamate <=> Ammonia + 2-Oxoglutarate. L-Glutamate + NADP+ + H2O <=> 2-Oxoglutarate + Ammonia + NADPH + H+ (R00248, EC 1.4.1.13). Catalysed by glutamate synthase (NADPH) large chain: BF49_3171; glutamate synthase (NADPH) small chain: BF49_3172.
  L-Glutamine + 2-Oxoglutarate => L-Glutamate. 2 L-Glutamate + NADP+ <=> L-Glutamine + 2-Oxoglutarate + NADPH + H+ (R00114, EC 1.4.1.13). Catalysed by glutamate synthase (NADPH) large chain: BF49_3171; glutamate synthase (NADPH) small chain: BF49_3172.
  L-Glutamate => L-Glutamine. ATP + L-Glutamate + Ammonia <=> ADP + Orthophosphate + L-Glutamine (R00253, EC 6.3.1.2). Catalysed by glutamine synthetase: BF49_0889, BF49_6608.
  L-Glutamine => Ammonia + L-Glutamate. L-Glutamine + H2O <=> L-Glutamate + Ammonia (R00256, EC 3.5.1.2, 6.3.5.5). Catalysed by glutaminase: BF49_1124, BF49_6747; carbamoyl-phosphate synthase large subunit: BF49_2890; carbamoyl-phosphate synthase small subunit: BF49_2883; phosphoribosylformylglycinamidine synthase subunit PurQ / glutaminase: BF49_5922.
  L-Glutamine => Carbamoyl phosphate. 2 ATP + L-Glutamine + HCO3- + H2O <=> 2 ADP + Orthophosphate + L-Glutamate + Carbamoyl phosphate (R00575, EC 6.3.5.5). Catalysed by carbamoyl-phosphate synthase large subunit: BF49_2890; carbamoyl-phosphate synthase small subunit: BF49_2883.
  L-Glutamine => D-Glucosamine 6-phosphate. L-Glutamine + D-Fructose 6-phosphate <=> L-Glutamate + D-Glucosamine 6-phosphate (R00768, EC 2.6.1.16). Catalysed by glutamine---fructose-6-phosphate transaminase (isomerizing): BF49_6895.
  L-Glutamine => 5-Phosphoribosylamine. 5-Phosphoribosylamine + Diphosphate + L-Glutamate <=> L-Glutamine + 5-Phospho-alpha-D-ribose 1-diphosphate + H2O (R01072, EC 2.4.2.14). Catalysed by amidophosphoribosyltransferase: BF49_1009.
  (S)-1-Pyrroline-5-carboxylate <=> L-Glutamate. (S)-1-Pyrroline-5-carboxylate + NAD+ + 2 H2O <=> L-Glutamate + NADH + H+ (R00707, EC 1.2.1.88). Catalysed by RHH-type transcriptional regulator, proline utilization regulon repressor / proline dehydrogenase / delta 1-pyrroline-5-carboxylate dehydrogenase: BF49_2793.
  (S)-1-Pyrroline-5-carboxylate <=> L-Glutamate. (S)-1-Pyrroline-5-carboxylate + NADP+ + 2 H2O <=> L-Glutamate + NADPH + H+ (R00708, EC 1.2.1.88). Catalysed by RHH-type transcriptional regulator, proline utilization regulon repressor / proline dehydrogenase / delta 1-pyrroline-5-carboxylate dehydrogenase: BF49_2793.
  Pyruvate => L-Alanine. L-Alanine + NAD+ + H2O <=> Pyruvate + Ammonia + NADH + H+ (R00396, EC 1.4.1.1). Catalysed by alanine dehydrogenase: BF49_1500.
  L-Alanine => Pyruvate. L-Alanine + Glyoxylate <=> Pyruvate + Glycine (R00369, EC 2.6.1.44). Catalysed by alanine-glyoxylate transaminase / serine-glyoxylate transaminase / serine-pyruvate transaminase: BF49_0473, BF49_5632.
  L-Aspartate <=> Oxaloacetate. L-Aspartate + 2-Oxoglutarate <=> Oxaloacetate + L-Glutamate (R00355, EC 2.6.1.1). Catalysed by aspartate aminotransferase: BF49_2942.
  L-Aspartate => Oxaloacetate. L-Aspartate + H2O + Oxygen <=> Oxaloacetate + Ammonia + Hydrogen peroxide (R00357, EC 1.4.3.16). Catalysed by L-aspartate oxidase: BF49_2247.
  L-Asparagine => L-Aspartate. L-Asparagine + H2O <=> L-Aspartate + Ammonia (R00485, EC 3.5.1.1). Catalysed by L-asparaginase: BF49_0866.
  L-Aspartate => Fumarate. L-Aspartate <=> Fumarate + Ammonia (R00490, EC 4.3.1.1). Catalysed by aspartate ammonia-lyase: BF49_3335.
  L-Aspartate <=> L-Asparagine. ATP + L-Aspartate + L-Glutamine + H2O <=> AMP + Diphosphate + L-Asparagine + L-Glutamate (R00578, EC 6.3.5.4). Catalysed by asparagine synthase (glutamine-hydrolysing): BF49_5647.
  L-Aspartate => N6-(1,2-Dicarboxyethyl)-AMP. GTP + IMP + L-Aspartate <=> GDP + Orthophosphate + N6-(1,2-Dicarboxyethyl)-AMP (R01135, EC 6.3.4.4). Catalysed by adenylosuccinate synthase: BF49_4470.
  N6-(1,2-Dicarboxyethyl)-AMP => Fumarate. N6-(1,2-Dicarboxyethyl)-AMP <=> Fumarate + AMP (R01083, EC 4.3.2.2). Catalysed by adenylosuccinate lyase: BF49_5952.
  L-Aspartate => N-Carbamoyl-L-aspartate. Carbamoyl phosphate + L-Aspartate <=> Orthophosphate + N-Carbamoyl-L-aspartate (R01397, EC 2.1.3.2). Catalysed by aspartate carbamoyltransferase catalytic subunit: BF49_6479.
  L-Aspartate => N-(L-Arginino)succinate. ATP + L-Citrulline + L-Aspartate <=> AMP + Diphosphate + N-(L-Arginino)succinate (R01954, EC 6.3.4.5). Catalysed by argininosuccinate synthase: BF49_0323, BF49_0330.
  N-(L-Arginino)succinate => Fumarate. N-(L-Arginino)succinate <=> Fumarate + L-Arginine (R01086, EC 4.3.2.1). Catalysed by argininosuccinate lyase: BF49_3281.

## Compounds on the reference map, across all species
Ammonia; Pyruvate; L-Glutamate; 2-Oxoglutarate; Oxaloacetate; L-Alanine; Succinate; L-Aspartate; L-Glutamine; Fumarate; L-Asparagine; Citrate; Carbamoyl phosphate; Succinate semialdehyde; 4-Aminobutanoate; D-Glucosamine 6-phosphate; D-Aspartate; N-Carbamoyl-L-aspartate; 2-Oxoglutaramate; N-Acetyl-L-aspartate; 2-Oxosuccinamate; 5-Phosphoribosylamine; N-(L-Arginino)succinate; N6-(1,2-Dicarboxyethyl)-AMP; (S)-1-Pyrroline-5-carboxylate; N-Acetylaspartylglutamate; beta-Citryl-L-glutamate; N-Acetylaspartylglutamylglutamate

This pathway is Alanine, aspartate and glutamate metabolism - Bradyrhizobium sp. BF49.
KEGG pathway brad00250
Class: Metabolism > Amino acid metabolism

## Related pathways
  Glycolysis / Gluconeogenesis; Citrate cycle (TCA cycle); Arginine biosynthesis; Purine metabolism; Pyrimidine metabolism; Glycine, serine and threonine metabolism; Monobactam biosynthesis; Lysine biosynthesis; Arginine and proline metabolism; Histidine metabolism; beta-Alanine metabolism; Cyanoamino acid metabolism; D-Amino acid metabolism; Glutathione metabolism; Amino sugar and nucleotide sugar metabolism; Pyruvate metabolism; Glyoxylate and dicarboxylate metabolism; Butanoate metabolism; C5-Branched dibasic acid metabolism; Nicotinate and nicotinamide metabolism; Pantothenate and CoA biosynthesis; Porphyrin metabolism; Nitrogen metabolism
